inosine 5'-phosphate degradation in an organism or community that the file does not name
Subsystem of R_bromii_L263 (cumbof/muODE), a genome-scale metabolic model of an organism or community that the file does not name. It holds 13 reactions and 2 genes.

reaction | equation | compartment | EC | gene rule | PMID
IMP:NAD+ oxidoreductase | H2O + NAD + IMP <=> H+ + NADH + XMP | cytosol | 1.1.1.205 | NZ_DS480322_1_11 | -
Adenosine:phosphate alpha-D-ribosyltransferase | Phosphate + Adenosine <=> Adenine + Ribose 1-phosphate | cytosol | 2.4.2.1 | NZ_DS480316_1_200 | -
Deoxyadenosine:orthophosphate ribosyltransferase | Phosphate + Deoxyadenosine <=> Adenine + deoxyribose-1-phosphate | cytosol | 2.4.2.1 | NZ_DS480316_1_200 | -
Deoxyguanosine:orthophosphate ribosyltransferase | Phosphate + Deoxyguanosine <=> Guanine + deoxyribose-1-phosphate | cytosol | 2.4.2.1 | NZ_DS480316_1_200 | -
guanosine:phosphate alpha-D-ribosyltransferase | Phosphate + Guanosine <=> Ribose 1-phosphate + Guanine | cytosol | 2.4.2.1 | NZ_DS480316_1_200 | -
inosine:phosphate alpha-D-ribosyltransferase | Phosphate + Inosine <=> Ribose 1-phosphate + HYXN | cytosol | 2.4.2.1 | NZ_DS480316_1_200 | -
Deoxyinosine:orthophosphate ribosyltransferase | Phosphate + Deoxyinosine <=> HYXN + deoxyribose-1-phosphate | cytosol | 2.4.2.1 | NZ_DS480316_1_200 | -
deoxyuridine:orthophosphate 2-deoxy-D-ribosyltransferase | Phosphate + Deoxyuridine <=> Uracil + deoxyribose-1-phosphate | cytosol | 2.4.2.3, 2.4.2.2 | NZ_DS480316_1_200 | -
purine-nucleoside:phosphate ribosyltransferase | Phosphate + Nebularine <=> Ribose 1-phosphate + Purine | cytosol | 2.4.2.1 | NZ_DS480316_1_200 | -
N-Ribosylnicotinamide:orthophosphate ribosyltransferase | Phosphate + N-Ribosylnicotinamide => H+ + Ribose 1-phosphate + Nicotinamide | cytosol | 2.4.2.1 | NZ_DS480316_1_200 | -
Nicotinate D-ribonucleoside:orthophosphate ribosyltransferase | Phosphate + Nicotinate D-ribonucleoside => H+ + Ribose 1-phosphate + Niacin | cytosol | 2.4.2.1 | NZ_DS480316_1_200 | -
Xanthosine:orthophosphate ribosyltransferase | Phosphate + Xanthosine => Ribose 1-phosphate + XAN | cytosol | 2.4.2.1 | NZ_DS480316_1_200 | -
6-thioinosine 5'-monophosphate:NAD+ oxidoreductase | H2O + NAD + 6-Thioinosine 5'-monophosphate <=> H+ + NADH + 6-Thioxanthine 5'-monophosphate | cytosol | 1.1.1.205 | NZ_DS480322_1_11 | -